Inositol phosphate metabolism in Shigella flexneri K 272
Subsystem of AGORA2 Shigella flexneri K 272, a genome-scale metabolic model of Shigella flexneri K 272, version 2.01. It holds 3 reactions and 1 gene.

1. Myo-Inositol 1-Phosphatase (MI1PP), EC 3.1.3.25
   H2O + 1D-myo-inositol 1-phosphate(2-) -> myo-inositol + phosphate  (cytosol)
   Genes: SFK272_RS16035

2. Myo-Inositol 3-Phosphatase (MI3PP), EC 3.1.3.25
   H2O + 1D-myo-inositol 3-phosphate(2-) -> myo-inositol + phosphate  (cytosol)
   Genes: SFK272_RS16035

3. Myo-Inositol 4-Phosphatase (MI4PP), EC 3.1.3.25
   H2O + 1D-myo-inositol 4-phosphate(2-) -> myo-inositol + phosphate  (cytosol)
   Genes: SFK272_RS16035